One subsystem of model_modified (SysBioChalmers/EnzymeConstrained_humanModels), a genome-scale metabolic model of Homo sapiens: 15 reactions and 22 genes.

reaction | equation | compartment | EC | gene rule | PMID
HMR_4315 | D-glucitol + NAD+ <=> fructose + H+ + NADH | cytosol | 1.1.1.14 | SORD | -
HMR_4319 | ATP + fructose => ADP + fructose-6-phosphate + H+ | cytosol | 2.7.1.1 | HKDC1 or HK1 or HK2 | 16906315, 7061426, 7150652, 8717435
HMR_4297 | ATP + fructose-6-phosphate => ADP + fructose-2,6-bisphosphate + H+ | cytosol | 2.7.1.105 | PFKFB4 or PFKFB2 or PFKFB3 | 7506254, 7688733
HMR_4706 | fructose-2,6-bisphosphate + H2O => fructose-6-phosphate + Pi | cytosol | 3.1.3.46, 3.1.3.11 | TIGAR or PFKFB4 or PFKFB2 or PFKFB3 | 11245921, 12379646, 15170386, 15581487, 16316985, 2837207
HMR_4383 | fructose-6-phosphate <=> mannose-6-phosphate | cytosol | 5.3.1.8 | MPI | 10571009, 12231825, 15033941, 2085314, 7702210, 8381960
HMR_4385 | mannose-6-phosphate => mannose-1-phosphate | cytosol | 5.4.2.8 | POLR3H or PMM1 or ENSG00000140650 | 10593562, 12889654, 15361947
HMR_4386 | GDP + H+ + mannose-1-phosphate => GDP-mannose + Pi | cytosol | 2.7.7.22, 2.7.7.13 | GMPPA or RNF123 or GMPPB or AMIGO3 | 13876695
HMR_4399 | GDP-mannose => GDP-4-dehydro-6-deoxy-D-mannose + H2O | cytosol | 4.2.1.47 | GMDS | 9893952
HMR_4400 | GDP-4-dehydro-6-deoxy-D-mannose + H+ + NADH => GDP-L-fucose + NAD+ | cytosol | 1.1.1.271 | GFUS | 10410995, 2428310, 9603974
HMR_4401 | GDP-L-fucose + PPi <=> GTP + H+ + L-fucose-1-phosphate | cytosol | 2.7.7.30 | FPGT | 5646162, 6251080
HMR_4402 | 6-deoxy-L-galactose + ATP <=> ADP + H+ + L-fucose-1-phosphate | cytosol | 2.7.1.52 | FCSK | 12056818, 12413479
HMR_8768 | GDP-4-dehydro-6-deoxy-D-mannose + H+ + NADPH => GDP-L-fucose + NADP+ | cytosol | 1.1.1.271 | GFUS | -
HMR_4387 | GTP + H+ + mannose-1-phosphate => GDP-mannose + PPi | cytosol | 2.7.7.13 | GMPPA or GMPPB or AMIGO3 | 10025667, 8549746, 9451026
HMR_4316 | D-glucitol + NADP+ <=> glucose + H+ + NADPH | cytosol | 1.1.1.21 | AKR1B1 or AKR1B10 | -
HMR_4490 | ATP + mannose => ADP + H+ + mannose-6-phosphate | cytosol | 2.7.1.1 | HKDC1 or HK1 or HK2 | 16906315, 7061426, 7150652, 8717435

Subsystem: Fructose and mannose metabolism